Methionine Metabolism in an organism or community that the file does not name
Subsystem of C_ramosum (behzadk/ParaGEM), a genome-scale metabolic model of an organism or community that the file does not name. It holds 18 reactions and 14 genes.
The model file names no subsystems; reactions are grouped by the subsystem or pathway that their identifiers have in BiGG, VMH, KEGG or MetaCyc, so a group may be only a fragment of its pathway.

- Acetyl-CoA + L-Homoserine <=> CoA + O Acetyl L homoserine in the cytosol. Homoserine O trans acetylase (EC 2.3.1.31), encoded by EDS17051_1 or EDS17252_1.
- Hydrogen sulfide + O Acetyl L homoserine => Acetate + H+ + L-Homocysteine in the cytosol. O acetylhomoserine  thiol  lyase (EC 2.5.1.49), encoded by EDS17051_1 or EDS17275_1 or EDS18061_1.
- S-Adenosyl-L-homocysteine + H2O <=> Adenosine + L-Homocysteine in the cytosol. Adenosylhomocysteinase (EC 3.3.1.1), no gene assigned.
- 5-Methyltetrahydrofolate + L-Homocysteine => H+ + L-Methionine + 5,6,7,8-Tetrahydrofolate in the cytosol. Methionine synthase (EC 2.1.1.13), encoded by EDS19223_1 or EDS19337_1 or EDS19338_1 or EDS19745_1.
- ATP + H2O + L-Methionine => S-Adenosyl-L-methionine + Phosphate + Diphosphate in the cytosol. Methionine adenosyltransferase (EC 2.5.1.6), encoded by EDS17495_1.
- S-Adenosyl-L-methionine + Cytosine <=> S-Adenosyl-L-homocysteine + H+ + 5-Methylcytosine in the cytosol. Cytosine 5 methyltransferase (EC 2.1.1.37), no gene assigned.
- S-Adenosyl-L-homocysteine + H2O => Adenine + S-Ribosyl-L-homocysteine in the cytosol. S-adenosylhomocysteine nucleosidase (EC 3.2.2.9), encoded by EDS17736_1.
- S-Ribosyl-L-homocysteine => 4,5-dihydroxy-2,3-pentanedione + L-Homocysteine in the cytosol. S-ribosylhomocysteine cleavage enzyme (EC 4.4.1.21), encoded by EDS19108_1.
- 4,5-dihydroxy-2,3-pentanedione => H2O + 4-hydroxy-5-methyl-3(2H)-furanone in the cytosol. 4,5-dihydroxy-2,3-pentanedione cyclization (spontaneous), spontaneous (no gene).
- 5-Methyltetrahydrofolate + L-Homocysteine => L-Methionine + 5,6,7,8-Tetrahydrofolate in the cytosol. METS (EC 2.1.1.13), encoded by EDS19223_1.
- H2O + L-Methionine => 2-Oxobutanoate + Ammonium + Methanethiol in the cytosol. Methionine g lyase (EC 4.4.1.11), encoded by EDS17922_1.
- L-Cysteine + O Acetyl L homoserine => Acetate + L-Cystathionine + H+ in the cytosol. Metb1 (EC 2.5.1.48), encoded by EDS17922_1 or EDS18061_1.
- L-Cystathionine + H2O => 2-Oxobutanoate + L-Cysteine + Ammonium in the cytosol. Cystathionine g lyase (EC 4.4.1.1), encoded by EDS17922_1 or EDS18061_1.
- L-Cysteine + O-Succinyl-L-homoserine => L-Cystathionine + H+ + Succinate in the cytosol. O-succinylhomoserine lyase (L-cysteine) (EC 2.5.1.48), encoded by EDS17275_1 or EDS17922_1 or EDS18061_1.
- L-Cystathionine + H2O => L-Homocysteine + Ammonium + Pyruvate in the cytosol. Cystathionine b-lyase (EC 4.4.1.8), encoded by EDS17922_1 or EDS18060_1 or EDS18061_1 or EDS18290_1.
- L-Homoserine + Succinyl-CoA => CoA + O-Succinyl-L-homoserine in the cytosol. Homoserine O-succinyltransferase (EC 2.3.1.46), encoded by EDS17252_1.
- Hydrogen sulfide + O-Succinyl-L-homoserine => H+ + L-Homocysteine + Succinate in the cytosol. O-succinylhomoserine lyase (H2S) (EC 2.5.1.48), encoded by EDS17051_1 or EDS17922_1 or EDS18061_1.
- H2O + O-Succinyl-L-homoserine => 2-Oxobutanoate + H+ + Ammonium + Succinate in the cytosol. O succinylhomoserine lyase  elimination   reversible (EC 4.2.99.9), encoded by EDS17922_1 or EDS18061_1.